L-lysine biosynthesis V in an organism or community that the file does not name
Subsystem of Andres (Talon-Jost/SynCom), a genome-scale metabolic model of an organism or community that the file does not name. It holds 12 reactions and 2 genes.

- H+ + CoA + Homocitrate <=> H2O + 2-Oxoglutarate + Acetyl-CoA in the cytosol. acetyl-CoA:2-oxoglutarate C-acetyltransferase (thioester-hydrolysing, carboxymethyl forming) (EC 2.3.3.14, 4.1.3.21), no gene assigned. MetaNetX MNXR106445.
- 2-Oxoglutarate + L-2-Aminoadipate <=> L-Glutamate + 2-Oxoadipate in the cytosol. L-2-Aminoadipate:2-oxoglutarate aminotransferase (EC 2.6.1.39), encoded by gnl_DSMZ_unitig_0_quiver_consensus_5027298_5026210. KEGG R01939; MetaNetX MNXR95160.
- NAD + Isocitrate => CO2 + NADH + 2-Oxoglutarate in the cytosol. Isocitrate:NAD+ oxidoreductase (decarboxylating) (EC 1.1.1.87, 1.1.1.286), encoded by gnl_DSMZ_unitig_0_quiver_consensus_4193480_4192416. KEGG R00709; MetaNetX MNXR100782.
- NAD + Homoisocitrate => CO2 + NADH + 2-Oxoadipate in the cytosol. (1R,2S)-1-hydroxybutane-1,2,4-tricarboxylate:NAD+ oxidoreductase (decarboxylating) (EC 1.1.1.87, 1.1.1.286), encoded by gnl_DSMZ_unitig_0_quiver_consensus_4193480_4192416. KEGG R01934; MetaNetX MNXR107239.
- Homocitrate <=> H2O + cis-Homoaconitate in the cytosol. 2-Hydroxybutane-1,2,4-tricarboxylate hydro-lyase (EC 4.2.1.114), no gene assigned. MetaNetX MNXR108174.
- Homoisocitrate <=> H2O + cis-Homoaconitate in the cytosol. Homoisocitrate hydro-lyase (EC 4.2.1.36), no gene assigned. KEGG R04371; MetaNetX MNXR100552.
- (R)-(homo)2citrate <=> H2O + cis-(homo)2aconitate in the cytosol. (R)-(homo)2citrate dehydratase (EC 4.2.1.114), no gene assigned. KEGG R10392; MetaNetX MNXR104018.
- H2O + cis-(homo)2aconitate <=> (-)threo-iso(homo)2citrate in the cytosol. cis-(homo)2aconitate hydrolase (EC 4.2.1.114), no gene assigned. KEGG R10393; MetaNetX MNXR96661.
- (R)-(homo)3citrate <=> H2O + cis-(homo)3aconitate in the cytosol. (R)-(homo)3citrate dehydratase (EC 4.2.1.114), no gene assigned. KEGG R10395; MetaNetX MNXR104019.
- H2O + cis-(homo)3aconitate <=> (-)threo-iso(homo)3citrate in the cytosol. cis-(homo)3aconitate hydrolase (EC 4.2.1.114), no gene assigned. MetaNetX MNXR96662.
- NAD + D-threo-Isocitric acid => CO2 + NADH + 2-Oxoglutarate in the cytosol. Isocitrate:NAD+ oxidoreductase (decarboxylating) (EC 1.1.1.87, 1.1.1.286), encoded by gnl_DSMZ_unitig_0_quiver_consensus_4193480_4192416.
- NAD + D-erythro-Isocitric acid => CO2 + NADH + 2-Oxoglutarate in the cytosol. Isocitrate:NAD+ oxidoreductase (decarboxylating) (EC 1.1.1.87, 1.1.1.286), encoded by gnl_DSMZ_unitig_0_quiver_consensus_4193480_4192416.

Genes: gnl_DSMZ_unitig_0_quiver_consensus_4193480_4192416, gnl_DSMZ_unitig_0_quiver_consensus_5027298_5026210